# Nucleotide metabolism - Halorubrum sp. PV6
KEGG pathway halp01232
Organism: Halorubrum sp. PV6 (Prokaryotes > Archaea > Methanobacteriota > Halorubrum)
The steps and any description are KEGG's general ones. This genome's genes are matched to them by orthology.
Only part of this genome's gene assignments is listed here.
Class: Pathway map

Deoxyribonucleotide biosynthesis, ADP/GDP/CDP/UDP => dATP/dGTP/dCTP/dUTP (module M00053, complete in this genome):
(1) ADP => dADP. dADP + Thioredoxin disulfide + H2O <=> Thioredoxin + ADP (R02017, EC 1.17.4.1). Catalysed by ribonucleoside-diphosphate reductase alpha chain: DOS48_10050, DOS48_12030; ribonucleoside-diphosphate reductase beta chain: DOS48_10055.
(2) dADP <=> dATP. ATP + dADP <=> ADP + dATP (R01137, EC 2.7.4.6). Catalysed by nucleoside-diphosphate kinase: DOS48_08875.
(3) New starting compound: GDP => dGDP. dGDP + Thioredoxin disulfide + H2O <=> GDP + Thioredoxin (R02019, EC 1.17.4.1). Catalysed by ribonucleoside-diphosphate reductase alpha chain: DOS48_10050, DOS48_12030; ribonucleoside-diphosphate reductase beta chain: DOS48_10055.
(4) dGDP <=> dGTP. ATP + dGDP <=> ADP + dGTP (R01857, EC 2.7.4.6). Catalysed by nucleoside-diphosphate kinase: DOS48_08875.
(5) New starting compound: CDP => dCDP. dCDP + Thioredoxin disulfide + H2O <=> Thioredoxin + CDP (R02024, EC 1.17.4.1). Catalysed by ribonucleoside-diphosphate reductase alpha chain: DOS48_10050, DOS48_12030; ribonucleoside-diphosphate reductase beta chain: DOS48_10055.
(6) dCDP <=> dCTP. ATP + dCDP <=> ADP + dCTP (R02326, EC 2.7.4.6). Catalysed by nucleoside-diphosphate kinase: DOS48_08875.
(7) New starting compound: UDP <=> dUDP. dUDP + Thioredoxin disulfide + H2O <=> Thioredoxin + UDP (R02018, EC 1.17.4.1). Catalysed by ribonucleoside-diphosphate reductase alpha chain: DOS48_10050, DOS48_12030; ribonucleoside-diphosphate reductase beta chain: DOS48_10055.
(8) dUDP <=> dUTP. ATP + dUDP <=> ADP + dUTP (R02331, EC 2.7.4.6). Catalysed by nucleoside-diphosphate kinase: DOS48_08875.

Pyrimidine deoxyribonucleotide biosynthesis, UDP => dTTP (module M00938, complete in this genome):
(1) UDP <=> dUDP. Reaction R02018 (DOS48_10050, DOS48_12030, DOS48_10055), as in step 7 of module M00053.
(2) dUDP <=> dUTP. Reaction R02331 (DOS48_08875), as in step 8 of module M00053.
(3) dUTP => dUMP. dUTP + H2O <=> dUMP + Diphosphate (R02100, EC 3.6.1.23). Catalysed by dUTP diphosphatase: DOS48_00500.
(4) dUMP => dTMP. dUMP + 5,10-Methylenetetrahydrofolate <=> Dihydrofolate + dTMP (R02101, EC 2.1.1.45). Catalysed by thymidylate synthase: thyA (DOS48_10895).
(5) dTMP => dTDP. ATP + dTMP <=> ADP + dTDP (R02094, EC 2.7.4.9). Catalysed by dTMP kinase: DOS48_09115.
(6) dTDP <=> dTTP. ATP + dTDP <=> ADP + dTTP (R02093, EC 2.7.4.6). Catalysed by nucleoside-diphosphate kinase: DOS48_08875.

Pyrimidine ribonucleotide biosynthesis, UMP => UDP/UTP,CDP/CTP (module M00052, complete in this genome):
(1) UMP <=> UDP. ATP + UMP <=> ADP + UDP (R00158, EC 2.7.4.22). Catalysed by uridylate kinase: DOS48_12085.
(2) UDP <=> UTP. ATP + UDP <=> ADP + UTP (R00156, EC 2.7.4.6). Catalysed by nucleoside-diphosphate kinase: DOS48_08875.
(3) UTP => CTP. ATP + UTP + Ammonia <=> ADP + Orthophosphate + CTP (R00571, EC 6.3.4.2). Catalysed by CTP synthase: DOS48_13020. Alternatively: ATP + UTP + L-Glutamine + H2O <=> ADP + Orthophosphate + CTP + L-Glutamate (R00573, EC 6.3.4.2). Catalysed by CTP synthase: DOS48_13020.
(4) CTP <=> CDP. ATP + CDP <=> ADP + CTP (R00570, EC 2.7.4.6). Catalysed by nucleoside-diphosphate kinase: DOS48_08875.

Adenine ribonucleotide biosynthesis, IMP => ADP,ATP (module M00049, complete in this genome):
(1) IMP => N6-(1,2-Dicarboxyethyl)-AMP. GTP + IMP + L-Aspartate <=> GDP + Orthophosphate + N6-(1,2-Dicarboxyethyl)-AMP (R01135, EC 6.3.4.4). Catalysed by adenylosuccinate synthase: DOS48_06355.
(2) N6-(1,2-Dicarboxyethyl)-AMP => AMP. N6-(1,2-Dicarboxyethyl)-AMP <=> Fumarate + AMP (R01083, EC 4.3.2.2). Catalysed by adenylosuccinate lyase: DOS48_03560.
(3) AMP <=> ADP. ATP + AMP <=> 2 ADP (R00127, EC 2.7.4.3). Catalysed by adenylate kinase: DOS48_09220, DOS48_14460; adenylate kinase: DOS48_06400.
(4) ADP <=> ATP. ATP + NDP <=> ADP + Nucleoside triphosphate (R00331, EC 2.7.4.6). Catalysed by nucleoside-diphosphate kinase: DOS48_08875.

Guanine ribonucleotide biosynthesis, IMP => GDP,GTP (module M00050, partly present):
(1) IMP => Xanthosine 5'-phosphate. IMP + NAD+ + H2O <=> Xanthosine 5'-phosphate + NADH + H+ (R01130, EC 1.1.1.205). Catalysed by IMP dehydrogenase: DOS48_04445.
(2) Xanthosine 5'-phosphate => GMP. ATP + Xanthosine 5'-phosphate + Ammonia <=> AMP + Diphosphate + GMP (R01230, EC 6.3.5.2). Catalysed by GMP synthase (glutamine-hydrolysing): DOS48_02710, DOS48_03420, DOS48_13015. Alternatively: ATP + Xanthosine 5'-phosphate + L-Glutamine + H2O <=> AMP + Diphosphate + GMP + L-Glutamate (R01231, EC 6.3.5.2). Catalysed by GMP synthase (glutamine-hydrolysing): DOS48_02710, DOS48_03420, DOS48_13015.
(3) GMP <=> GDP. Reaction R00332.
(4) GDP <=> GTP. ATP + GDP <=> ADP + GTP (R00330, EC 2.7.4.6). Catalysed by nucleoside-diphosphate kinase: DOS48_08875.

Further reactions:
IMP => Inosine. IMP + H2O <=> Inosine + Orthophosphate (R01126, EC 3.1.3.5). Catalysed by 5'/3'-nucleotidase: surE (DOS48_06200), surE (DOS48_11735).
AMP => Adenosine. AMP + H2O <=> Adenosine + Orthophosphate (R00183, EC 3.1.3.5). Catalysed by 5'/3'-nucleotidase: surE.
GMP => Guanosine. GMP + H2O <=> Guanosine + Orthophosphate (R01227, EC 3.1.3.5). Catalysed by 5'/3'-nucleotidase: surE.
Guanosine <=> Guanine. Guanosine + Orthophosphate <=> Guanine + alpha-D-Ribose 1-phosphate (R02147, EC 2.4.2.15). Catalysed by guanosine phosphorylase: DOS48_11705.
Adenine <=> AMP. AMP + Diphosphate <=> Adenine + 5-Phospho-alpha-D-ribose 1-diphosphate (R00190, EC 2.4.2.7). Catalysed by adenine phosphoribosyltransferase: DOS48_01240, DOS48_04850.
dGMP => Deoxyguanosine. dGMP + H2O <=> Deoxyguanosine + Orthophosphate (R01968, EC 3.1.3.5). Catalysed by 5'/3'-nucleotidase: surE.
Uracil => UMP. UMP + Diphosphate <=> Uracil + 5-Phospho-alpha-D-ribose 1-diphosphate (R00966, EC 2.4.2.9). Catalysed by uracil phosphoribosyltransferase: upp (DOS48_13530).
UMP => Uridine. UMP + H2O <=> Uridine + Orthophosphate (R00963, EC 3.1.3.5). Catalysed by 5'/3'-nucleotidase: surE.
Uridine => UMP. ATP + Uridine <=> ADP + UMP (R00964, EC 2.7.1.48). Catalysed by uridine kinase: DOS48_08025.
Uridine => UMP. GTP + Uridine <=> GDP + UMP (R00968, EC 2.7.1.48). Catalysed by uridine kinase: DOS48_08025.
Uridine <=> Uracil. Uridine + Orthophosphate <=> Uracil + alpha-D-Ribose 1-phosphate (R01876, EC 2.4.2.3). Catalysed by uridine phosphorylase: DOS48_03485.
CMP => Cytidine. CMP + H2O <=> Cytidine + Orthophosphate (R00511, EC 3.1.3.5). Catalysed by 5'/3'-nucleotidase: surE.
Cytidine => CMP. ATP + Cytidine <=> ADP + CMP (R00513, EC 2.7.1.48). Catalysed by uridine kinase: DOS48_08025.
CMP <=> CDP. ATP + CMP <=> ADP + CDP (R00512, EC 2.7.4.25). Catalysed by CMP/dCMP kinase: DOS48_06090, DOS48_08755.
Cytidine => CMP. GTP + Cytidine <=> GDP + CMP (R00517, EC 2.7.1.48). Catalysed by uridine kinase: DOS48_08025.
Cytidine => Uridine. Cytidine + H2O <=> Uridine + Ammonia (R01878, EC 3.5.4.5). Catalysed by cytidine deaminase: cdd (DOS48_03480).
dUMP => dUDP. ATP + dUMP <=> ADP + dUDP (R02098, EC 2.7.4.9). Catalysed by dTMP kinase: DOS48_09115.
dUMP => Deoxyuridine. dUMP + H2O <=> Deoxyuridine + Orthophosphate (R02102, EC 3.1.3.5). Catalysed by 5'/3'-nucleotidase: surE.
Deoxyuridine => dUMP. ATP + Deoxyuridine <=> ADP + dUMP (R02099, EC 2.7.1.21). Catalysed by thymidine kinase: DOS48_08080.
dCMP => Deoxycytidine. dCMP + H2O <=> Deoxycytidine + Orthophosphate (R01664, EC 3.1.3.5). Catalysed by 5'/3'-nucleotidase: surE.
dCMP <=> dCDP. ATP + dCMP <=> ADP + dCDP (R01665, EC 2.7.4.25). Catalysed by CMP/dCMP kinase: DOS48_06090, DOS48_08755.
Deoxycytidine => Deoxyuridine. Deoxycytidine + H2O <=> Deoxyuridine + Ammonia (R02485, EC 3.5.4.5). Catalysed by cytidine deaminase: cdd.
dCTP => dUTP. dCTP + H2O <=> dUTP + Ammonia (R02325, EC 3.5.4.13). Catalysed by dCTP deaminase: DOS48_02485.
dTMP => Thymidine. dTMP + H2O <=> Thymidine + Orthophosphate (R01569, EC 3.1.3.5). Catalysed by 5'/3'-nucleotidase: surE.
Thymidine => dTMP. ATP + Thymidine <=> ADP + dTMP (R01567, EC 2.7.1.21). Catalysed by thymidine kinase: DOS48_08080.
Xanthosine 5'-phosphate => Xanthosine. Xanthosine 5'-phosphate + H2O <=> Xanthosine + Orthophosphate (R02719, EC 3.1.3.5). Catalysed by 5'/3'-nucleotidase: surE.
XTP => Xanthosine 5'-phosphate. XTP + H2O <=> Xanthosine 5'-phosphate + Diphosphate (R02720, EC 3.6.1.66). Catalysed by XTP/dITP diphosphohydrolase: DOS48_10970.
dIDP <=> dITP. ATP + dIDP <=> ADP + dITP (R03530, EC 2.7.4.6). Catalysed by nucleoside-diphosphate kinase: DOS48_08875.
dITP => 2'-Deoxyinosine 5'-phosphate. dITP + H2O <=> 2'-Deoxyinosine 5'-phosphate + Diphosphate (R03531, EC 3.6.1.66). Catalysed by XTP/dITP diphosphohydrolase: DOS48_10970.
2'-Deoxyinosine 5'-phosphate => Deoxyinosine. 2'-Deoxyinosine 5'-phosphate + H2O <=> Deoxyinosine + Orthophosphate (R12958, EC 3.1.3.5). Catalysed by 5'/3'-nucleotidase: surE.
XTP => XDP. XTP + H2O <=> XDP + Orthophosphate (R12589, EC 3.6.1.73). Catalysed by inosine/xanthosine triphosphatase: DOS48_02875.
ITP => IDP. ITP + H2O <=> IDP + Orthophosphate (R00719, EC 3.6.1.73). Catalysed by inosine/xanthosine triphosphatase: DOS48_02875.
IDP <=> ITP. ATP + IDP <=> ADP + ITP (R00722, EC 2.7.4.6). Catalysed by nucleoside-diphosphate kinase: DOS48_08875.
dAMP <=> dADP. ATP + dAMP <=> ADP + dADP (R01547, EC 2.7.4.3). Catalysed by adenylate kinase: DOS48_09220, DOS48_14460; adenylate kinase: DOS48_06400.
dAMP => Deoxyadenosine. dAMP + H2O <=> Deoxyadenosine + Orthophosphate (R02088, EC 3.1.3.5). Catalysed by 5'/3'-nucleotidase: surE.

Modules complete in this genome:
Adenine ribonucleotide biosynthesis, IMP => ADP,ATP (M00049)
Pyrimidine ribonucleotide biosynthesis, UMP => UDP/UTP,CDP/CTP (M00052)
Deoxyribonucleotide biosynthesis, ADP/GDP/CDP/UDP => dATP/dGTP/dCTP/dUTP (M00053)
Pyrimidine deoxyribonucleotide biosynthesis, UDP => dTTP (M00938)
